One subsystem of SRR9220459.asm1 (Gibbons-Lab/2021_microbiome_course_data), a genome-scale metabolic model of an organism or community that the file does not name: 12 reactions and 10 genes.
The model file names no subsystems; reactions are grouped by the subsystem or pathway that their identifiers have in BiGG, VMH, KEGG or MetaCyc, so a group may be only a fragment of its pathway.

reaction | equation | compartment | EC | gene rule | PMID
6-phospho-beta-galactosidase | H2O + Lactose-6-phosphate <-> D-Galactose 6-phosphate + Beta-D-Glucose | cytosol | - | k141_474_3 | -
ATP D-glucose 6-phosphotransferase | ATP + Beta-D-Glucose -> ADP + Beta D glucose 6 phosphate + H+ | cytosol | - | k141_64_10 | -
Alpha-D-Glucose 1-epimerase | D-Glucose <-> Beta-D-Glucose | cytosol | - | - | -
Arbutin 6-phosphate glucohydrolase | Arbutin 6-phosphate + H2O -> Beta D glucose 6 phosphate + Hydroquinone | cytosol | - | k141_46_20 | -
N-acetyl-D-mannosamine kinase | N-Acetyl-D-mannosamine + ATP -> N-Acetyl-D-mannosamine 6-phosphate + ADP + H+ | cytosol | - | k141_64_11 | -
Aldose 1-epimerase | Alpha D-glucose <-> D-Glucose | cytosol | 5.1.3.3 | k141_134_13 | -
Hexokinase (D-glucose:ATP) | ATP + D-Glucose -> ADP + D-Glucose 6-phosphate + H+ | cytosol | - | k141_64_10 | -
Hexokinase (D-fructose:ATP) | ATP + D-Fructose -> ADP + D-Fructose 6-phosphate + H+ | cytosol | - | k141_201_87 | -
Myo-inositol 3-phosphatase | H2O + 1D-myo-Inositol 3-phosphate -> Myo-Inositol + Phosphate | cytosol | - | k141_184_6 | -
Phosphoglycolate phosphatase | 2-Phosphoglycolate + H2O -> Glycolate + Phosphate | cytosol | - | k141_115_1 | -
Ribokinase reversible | ATP + D-Ribose -> ADP + Alpha-D-Ribose 5-phosphate + H+ | cytosol | - | k141_422_91 | -
Tagatose-6-phosphate kinase | ATP + D-Tagatose 6-phosphate -> ADP + D-Tagatose 1,6-biphosphate + H+ | cytosol | - | k141_68_36 | -

Subsystem: Carbohydrate Metabolism